A KEGG organism pathway
Organism: Pseudomonas sp. NS1(2017) (Prokaryotes > Bacteria > other Gammaproteobacteria > Pseudomonas)
Projected from a reference pathway through KEGG orthologs, so not all of it need apply to this organism.
Only part of this genome's gene assignments is listed here.

Reaction sequence 1
1. Pyruvate => (S)-2-Acetolactate. (S)-2-Acetolactate + CO2 <=> 2 Pyruvate (R00226, EC 2.2.1.6). Catalysed by acetolactate synthase I/II/III large subunit: ilvB (CI807_01670), CI807_14380; acetolactate synthase I/III small subunit: CI807_01665.
2. (S)-2-Acetolactate <=> 3-Hydroxy-3-methyl-2-oxobutanoic acid (R05071, EC 1.1.1.86). Catalysed by ketol-acid reductoisomerase: CI807_01660.
3. 3-Hydroxy-3-methyl-2-oxobutanoic acid <=> (R)-2,3-Dihydroxy-3-methylbutanoate. (R)-2,3-Dihydroxy-3-methylbutanoate + NADP+ <=> 3-Hydroxy-3-methyl-2-oxobutanoic acid + NADPH + H+ (R04440, EC 1.1.1.86). Catalysed by ketol-acid reductoisomerase: CI807_01660.
* Alternative to steps 2-3: (S)-2-Acetolactate => (R)-2,3-Dihydroxy-3-methylbutanoate. (R)-2,3-Dihydroxy-3-methylbutanoate + NADP+ <=> (S)-2-Acetolactate + NADPH + H+ (R04439, EC 1.1.1.86). Catalysed by ketol-acid reductoisomerase: CI807_01660.
4. (R)-2,3-Dihydroxy-3-methylbutanoate => 3-Methyl-2-oxobutanoic acid. (R)-2,3-Dihydroxy-3-methylbutanoate <=> 3-Methyl-2-oxobutanoic acid + H2O (R04441, EC 4.2.1.9). Catalysed by dihydroxy-acid dehydratase: CI807_04660.
5. 3-Methyl-2-oxobutanoic acid => L-Valine. L-Valine + 2-Oxoglutarate <=> 3-Methyl-2-oxobutanoic acid + L-Glutamate (R01214, EC 2.6.1.42). Catalysed by branched-chain amino acid aminotransferase: CI807_26665.
6. New starting compound: 2-Oxobutanoate => (S)-2-Aceto-2-hydroxybutanoate. Pyruvate + 2-Oxobutanoate <=> (S)-2-Aceto-2-hydroxybutanoate + CO2 (R08648, EC 2.2.1.6). Catalysed by acetolactate synthase I/II/III large subunit: ilvB, CI807_14380; acetolactate synthase I/III small subunit: CI807_01665.
7. (S)-2-Aceto-2-hydroxybutanoate <=> (R)-3-Hydroxy-3-methyl-2-oxopentanoate (R05069, EC 1.1.1.86). Catalysed by ketol-acid reductoisomerase: CI807_01660.
8. (R)-3-Hydroxy-3-methyl-2-oxopentanoate <=> (R)-2,3-Dihydroxy-3-methylpentanoate. (R)-2,3-Dihydroxy-3-methylpentanoate + NADP+ <=> (R)-3-Hydroxy-3-methyl-2-oxopentanoate + NADPH + H+ (R05068, EC 1.1.1.86). Catalysed by ketol-acid reductoisomerase: CI807_01660.
9. (R)-2,3-Dihydroxy-3-methylpentanoate => (S)-3-Methyl-2-oxopentanoic acid. (R)-2,3-Dihydroxy-3-methylpentanoate <=> (S)-3-Methyl-2-oxopentanoic acid + H2O (R05070, EC 4.2.1.9). Catalysed by dihydroxy-acid dehydratase: CI807_04660.
10. (S)-3-Methyl-2-oxopentanoic acid => L-Isoleucine. L-Isoleucine + 2-Oxoglutarate <=> (S)-3-Methyl-2-oxopentanoic acid + L-Glutamate (R02199, EC 2.6.1.42). Catalysed by branched-chain amino acid aminotransferase: CI807_26665.

Reaction sequence 2
1. 3-Methyl-2-oxobutanoic acid + Acetyl-CoA => alpha-Isopropylmalate. alpha-Isopropylmalate + CoA <=> Acetyl-CoA + 3-Methyl-2-oxobutanoic acid + H2O (R01213, EC 2.3.3.13). Catalysed by 2-isopropylmalate synthase: leuA (CI807_00300).
2. alpha-Isopropylmalate <=> (2R,3S)-3-Isopropylmalate. alpha-Isopropylmalate <=> 2-Isopropylmaleate + H2O (R03968, EC 4.2.1.33). Catalysed by 3-isopropylmalate/(R)-2-methylmalate dehydratase large subunit: leuC (CI807_16665), leuC (CI807_27085); 3-isopropylmalate/(R)-2-methylmalate dehydratase small subunit: leuD (CI807_16670), leuD (CI807_27080). Then: (2R,3S)-3-Isopropylmalate <=> 2-Isopropylmaleate + H2O (R04001, EC 4.2.1.33). Catalysed by 3-isopropylmalate/(R)-2-methylmalate dehydratase large subunit: leuC; 3-isopropylmalate/(R)-2-methylmalate dehydratase small subunit: leuD.
3. (2R,3S)-3-Isopropylmalate => 4-Methyl-2-oxopentanoate. (2R,3S)-3-Isopropylmalate + NAD+ <=> (2S)-2-Isopropyl-3-oxosuccinate + NADH + H+ (R04426, EC 1.1.1.85). Catalysed by 3-isopropylmalate dehydrogenase: leuB (CI807_27070). Then: 4-Methyl-2-oxopentanoate + CO2 <=> (2S)-2-Isopropyl-3-oxosuccinate (R01652). Non-enzymatic.

Reaction sequence 3 (genes listed for only part of it)
1. Pyruvate => (R)-2-Methylmalate. Reaction R07399.
2. (R)-2-Methylmalate => 2-Methylmaleate. (R)-2-Methylmalate <=> 2-Methylmaleate + H2O (R03896, EC 4.2.1.35). Catalysed by 3-isopropylmalate/(R)-2-methylmalate dehydratase large subunit: leuC; 3-isopropylmalate/(R)-2-methylmalate dehydratase small subunit: leuD.
3. 2-Methylmaleate => D-erythro-3-Methylmalate. 2-Methylmaleate + H2O <=> D-erythro-3-Methylmalate (R03898, EC 4.2.1.35). Catalysed by 3-isopropylmalate/(R)-2-methylmalate dehydratase large subunit: leuC; 3-isopropylmalate/(R)-2-methylmalate dehydratase small subunit: leuD.
4. D-erythro-3-Methylmalate => 2-Oxobutanoate. 2-Oxobutanoate + CO2 + NADH + H+ <=> D-erythro-3-Methylmalate + NAD+ (R00994, EC 1.1.1.85). Catalysed by 3-isopropylmalate dehydrogenase: leuB.

Further reactions
* L-Threonine => 2-Oxobutanoate. L-Threonine <=> 2-Oxobutanoate + Ammonia (R00996, EC 4.3.1.19). Catalysed by threonine dehydratase: ilvA (CI807_04820), ilvA (CI807_20450).
* 3-Methyl-2-oxobutanoic acid <=> L-Valine. L-Valine + Pyruvate <=> 3-Methyl-2-oxobutanoic acid + L-Alanine (R01215, EC 2.6.1.66). Catalysed by alanine-synthesizing transaminase: CI807_15705.
* 3-Methyl-2-oxobutanoic acid => L-Valine. L-Valine + H2O + NAD+ <=> 3-Methyl-2-oxobutanoic acid + Ammonia + NADH + H+ (R01434, EC 1.4.1.9). Catalysed by leucine dehydrogenase: CI807_12025.
* (S)-3-Methyl-2-oxopentanoic acid => L-Isoleucine. L-Isoleucine + NAD+ + H2O <=> (S)-3-Methyl-2-oxopentanoic acid + Ammonia + NADH + H+ (R02196, EC 1.4.1.9). Catalysed by leucine dehydrogenase: CI807_12025.
* L-Leucine <=> 4-Methyl-2-oxopentanoate. L-Leucine + H2O + NAD+ <=> 4-Methyl-2-oxopentanoate + Ammonia + NADH + H+ (R01088, EC 1.4.1.9). Catalysed by leucine dehydrogenase: CI807_12025.
* L-Leucine <=> 4-Methyl-2-oxopentanoate. L-Leucine + 2-Oxoglutarate <=> 4-Methyl-2-oxopentanoate + L-Glutamate (R01090, EC 2.6.1.42). Catalysed by branched-chain amino acid aminotransferase: CI807_26665.

Name of this pathway: Valine, leucine and isoleucine biosynthesis - Pseudomonas sp. NS1(2017)
KEGG pathway psns00290
Class: Metabolism > Amino acid metabolism

Modules complete in this genome
* Valine/isoleucine biosynthesis, pyruvate => valine / 2-oxobutanoate => isoleucine (M00019)
* Isoleucine biosynthesis, threonine => 2-oxobutanoate => isoleucine (M00570)
* Leucine biosynthesis, 2-oxoisovalerate => 2-oxoisocaproate (M00432)
